CA2 (SystemsBioinformatics/pub-data): Lipids
Organism: Lactiplantibacillus plantarum WCFS1
12 reactions and 7 genes.
The model file names no subsystems; reactions are grouped by the subsystem or pathway that their identifiers have in BiGG, VMH, KEGG or MetaCyc, so a group may be only a fragment of its pathway.

1. Fatty acid  CoA ligase  Iso C140
   ATP + Coenzyme A + Fatty acid (Iso-C14:0) → AMP + Diphosphate + Iso C140 CoA  (cytosol)

2. 1 acylglycerol 3 phosphate O acyltransferase
   0.1 Palmitoyl-CoA (n-C16:0CoA) + 0.03 Tetradecanoyl-CoA (n-C14:0CoA) + 0.01 1 Acyl sn glycerol 3 phsophate + 0.07 Iso C170 CoA + 0.17 Anteiso C170 CoA + 0.01 Iso C140 CoA + 0.2 Iso C150 CoA + 0.34 Anteiso C150 CoA + 0.05 Iso C160 CoA + 0.03 Stearyl CoA n C180CoA ⇌ Coenzyme A + 0.01 1 2 diacyl sn glycerol 3 phosphate  (cytosol)
   Genes: lp_2060

3. Phosphatidic acid phosphatase
   H2O + 0.01 1 2 diacyl sn glycerol 3 phosphate → Phosphate + 0.01 1 2 diacylglycerol  (cytosol)

4. Diacylglycerol kinase
   ATP + 0.01 1 2 diacylglycerol → ADP + H+ + 0.01 1 2 diacyl sn glycerol 3 phosphate  (cytosol)
   Genes: lp_1968

5. UDP glucosyltransferase  diglucosyl
   2 UDPglucose + 0.01 1 2 diacylglycerol → 2 H+ + 2 UDP + 0.01 Diglucosyl 1 2 diacylglycerol  (cytosol)

6. Glycerol 3 phosphate O acyltransferase
   0.1 Palmitoyl-CoA (n-C16:0CoA) + 0.03 Tetradecanoyl-CoA (n-C14:0CoA) + 0.07 Iso C170 CoA + 0.17 Anteiso C170 CoA + 0.01 Iso C140 CoA + 0.2 Iso C150 CoA + 0.34 Anteiso C150 CoA + 0.05 Iso C160 CoA + 0.03 Stearyl CoA n C180CoA + Glycerol 3-phosphate → Coenzyme A + 0.01 1 Acyl sn glycerol 3 phsophate  (cytosol)

7. Fatty acid  CoA ligase  anteiso C150
   ATP + Coenzyme A + Fatty acid (Anteiso-C15:0) → AMP + Diphosphate + Anteiso C150 CoA  (cytosol)

8. Fatty acid  CoA ligase  Iso C150
   ATP + Coenzyme A + Fatty acid (Iso-C15:0) → AMP + Diphosphate + Iso C150 CoA  (cytosol)

9. Fatty acid  CoA ligase  Iso C160
   ATP + Coenzyme A + Fatty acid (iso-C16:0) → AMP + Diphosphate + Iso C160 CoA  (cytosol)

10. Fatty acid  CoA ligase  anteiso C170
   ATP + Coenzyme A + Fatty acid (Anteiso-C17:0) → AMP + Diphosphate + Anteiso C170 CoA  (cytosol)

11. Fatty acid  CoA ligase  Iso C170
   ATP + Coenzyme A + Fatty acid (Iso-C17:0) → AMP + Diphosphate + Iso C170 CoA  (cytosol)

12. B-ketoacyl synthetase (n-C14:0), EC 2.3.1.41
   17 H+ + 12 Nicotinamide adenine dinucleotide phosphate - reduced + 6 Malonyl-CoA + Acetyl-CoA → 5 H2O + 7 Coenzyme A + 12 Nicotinamide adenine dinucleotide phosphate + Tetradecanoate (n-C14:0) + 6 CO2  (cytosol)
   Genes: lp_1675 or (lp_1675 and lp_1677 and lp_3033) or (lp_1671 and lp_1675 and lp_1681 and lp_3033)
   Note: MetaNetX (MNX) Equation: MNXR3157

Genes: lp_2060, lp_1968, lp_1675, lp_1677, lp_3033, lp_1671, lp_1681